Glycine, serine and threonine metabolism - Xylella fastidiosa subsp. fastidiosa GB514
KEGG pathway xff00260
Organism: Xylella fastidiosa subsp. fastidiosa GB514 (Prokaryotes > Bacteria > other Gammaproteobacteria > Xylella)
The steps and any description are KEGG's general ones. This genome's genes are matched to them by orthology.
Class: Metabolism > Amino acid metabolism

Threonine biosynthesis, aspartate => homoserine => threonine (module M00018, complete in this genome)
1) L-Aspartate => 4-Phospho-L-aspartate. ATP + L-Aspartate <=> ADP + 4-Phospho-L-aspartate (R00480, EC 2.7.2.4). Catalysed by bifunctional aspartokinase / homoserine dehydrogenase 1: thrA (XFLM_00425); bifunctional diaminopimelate decarboxylase / aspartate kinase: XFLM_07435.
2) 4-Phospho-L-aspartate => L-Aspartate 4-semialdehyde. L-Aspartate 4-semialdehyde + Orthophosphate + NADP+ <=> 4-Phospho-L-aspartate + NADPH + H+ (R02291, EC 1.2.1.11). Catalysed by aspartate-semialdehyde dehydrogenase: XFLM_08580.
3) L-Aspartate 4-semialdehyde <=> L-Homoserine. L-Homoserine + NAD+ <=> L-Aspartate 4-semialdehyde + NADH + H+ (R01773, EC 1.1.1.3). Catalysed by bifunctional aspartokinase / homoserine dehydrogenase 1: thrA. Alternatively: L-Homoserine + NADP+ <=> L-Aspartate 4-semialdehyde + NADPH + H+ (R01775, EC 1.1.1.3). Catalysed by bifunctional aspartokinase / homoserine dehydrogenase 1: thrA.
4) L-Homoserine => O-Phospho-L-homoserine. ATP + L-Homoserine <=> ADP + O-Phospho-L-homoserine (R01771, EC 2.7.1.39). Catalysed by homoserine kinase: XFLM_00420.
5) O-Phospho-L-homoserine => L-Threonine. O-Phospho-L-homoserine + H2O <=> L-Threonine + Orthophosphate (R01466, EC 4.2.3.1). Catalysed by threonine synthase: XFLM_00415.

Serine biosynthesis, glycerate-3P => serine (module M00020, partly present)
1) 3-Phospho-D-glycerate <=> 3-Phosphonooxypyruvate. 3-Phospho-D-glycerate + NAD+ <=> 3-Phosphonooxypyruvate + NADH + H+ (R01513, EC 1.1.1.95). Catalysed by D-3-phosphoglycerate dehydrogenase / 2-oxoglutarate reductase: XFLM_00335.
2) 3-Phosphonooxypyruvate <=> O-Phospho-L-serine. O-Phospho-L-serine + 2-Oxoglutarate <=> 3-Phosphonooxypyruvate + L-Glutamate (R04173, EC 2.6.1.52). Catalysed by phosphoserine aminotransferase: XFLM_00910.
3) O-Phospho-L-serine => L-Serine. Reaction R00582. No gene is listed for this step.

Further reactions
* Glycine <=> L-Serine. 5,10-Methylenetetrahydrofolate + Glycine + H2O <=> Tetrahydrofolate + L-Serine (R00945, EC 2.1.2.1). Catalysed by glycine hydroxymethyltransferase: glyA (XFLM_03115).
* L-Serine => Pyruvate. L-Serine <=> Pyruvate + Ammonia (R00220, EC 4.3.1.19). Catalysed by threonine dehydratase: XFLM_10980.
* L-Serine + L-Homocysteine => L-Cystathionine. L-Serine + L-Homocysteine <=> L-Cystathionine + H2O (R01290, EC 4.2.1.22). Catalysed by cystathionine beta-synthase: XFLM_01955.
* Glycine + Lipoylprotein <=> [Protein]-S8-aminomethyldihydrolipoyllysine + CO2 (R03425, EC 1.4.4.2). Catalysed by glycine cleavage system P protein (glycine dehydrogenase): XFLM_08645.
* L-Threonine => 2-Oxobutanoate. L-Threonine <=> 2-Oxobutanoate + Ammonia (R00996, EC 4.3.1.19). Catalysed by threonine dehydratase: XFLM_10980.
* L-Serine => L-Cysteine. L-Serine + Hydrogen sulfide <=> L-Cysteine + H2O (R00891, EC 4.2.1.22). Catalysed by cystathionine beta-synthase: XFLM_01955.
* L-Serine => Phosphatidylserine. CDP-diacylglycerol + L-Serine <=> CMP + Phosphatidylserine (R01800, EC 2.7.8.8). Catalysed by CDP-diacylglycerol---serine O-phosphatidyltransferase: XFLM_02455.
* L-Serine => L-Tryptophan. L-Serine + Indoleglycerol phosphate <=> L-Tryptophan + D-Glyceraldehyde 3-phosphate + H2O (R02722, EC 4.2.1.20). Catalysed by tryptophan synthase alpha chain: trpA (XFLM_08610); tryptophan synthase beta chain: XFLM_08605.
* 2-Phospho-D-glycerate <=> 3-Phospho-D-glycerate (R01518, EC 5.4.2.11). Catalysed by 2,3-bisphosphoglycerate-dependent phosphoglycerate mutase: gpmA (XFLM_10215).

Other genes on the map
* XFLM_06025: glycine cleavage system protein H [K02437]

Modules complete in this genome
* Threonine biosynthesis, aspartate => homoserine => threonine (M00018)
